Cardiolipin Biosynthesis CL(18:1(9Z)/22:5(4Z,7Z,10Z,13Z,16Z)/18:0/20:5(5Z,8Z,11Z,14Z,17Z)) (SMP0293404, PW299030)

Organism: Mus musculus
Category: Metabolite Pathway / Metabolic
Propagated by homology from PW217656

Description
Cardiolipin (CL) is an important component of the inner mitochondrial membrane where it constitutes about 20% of the total lipid composition. It is essential for the optimal function of numerous enzymes that are involved in mitochondrial energy metabolism (Wikipedia). Cardiolipin biosynthesis occurs mainly in the mitochondria, but there also exists an alternative synthesis route for CDP-diacylglycerol that takes place in the endoplasmic reticulum. This second route may supplement this pathway. All membrane-localized enzymes are coloured dark green in the image. First, dihydroxyacetone phosphate (or glycerone phosphate) from glycolysis is used by the cytosolic enzyme glycerol-3-phosphate dehydrogenase [NAD(+)] to synthesize sn-glycerol 3-phosphate. Second, the mitochondrial outer membrane enzyme glycerol-3-phosphate acyltransferase esterifies an acyl-group to the sn-1 position of sn-glycerol 3-phosphate to form 1-acyl-sn-glycerol 3-phosphate (lysophosphatidic acid or LPA). Third, the enzyme 1-acyl-sn-glycerol-3-phosphate acyltransferase converts LPA into phosphatidic acid (PA or 1,2-diacyl-sn-glycerol 3-phosphate) by esterifying an acyl-group to the sn-2 position of the glycerol backbone. PA is then transferred to the inner mitochondrial membrane to continue cardiolipin synthesis. Fourth, magnesium-dependent phosphatidate cytidylyltransferase catalyzes the conversion of PA into CDP-diacylglycerol. Fifth, CDP-diacylglycerol--glycerol-3-phosphate 3-phosphatidyltransferase synthesizes phosphatidylglycerophosphate (PGP). Sixth, phosphatidylglycerophosphatase and protein-tyrosine phosphatase dephosphorylates PGP to form phosphatidylglycerol (PG). Last, cardiolipin synthase catalyzes the synthesis of cardiolipin by transferring a phosphatidyl group from a second CDP-diacylglycerol to PG. It requires a divalent metal cation cofactor.

Reactions among these elements
1. Dihydroxyacetone phosphate + NADH => Glycerol 3-phosphate + NAD; catalyst: Glycerol-3-phosphate dehydrogenase [NAD(+)], cytoplasmic (Gpd1)
2. Oleoyl-CoA + Glycerol 3-phosphate => Coenzyme A + LysoPA(18:1(9Z)/0:0); catalyst: Glycerol-3-phosphate acyltransferase (Gpam), glycerol-3-phosphate acyltransferase
3. LysoPA(18:1(9Z)/0:0) + Osbondoyl-CoA => PA(18:1(9Z)/22:5(4Z,7Z,10Z,13Z,16Z)) + Coenzyme A; catalyst: 1-Acyl-sn-glycerol-3-phosphate acyltransferase epsilon (Agpat5)
4. Cytidine triphosphate + PA(18:1(9Z)/22:5(4Z,7Z,10Z,13Z,16Z)) => Pyrophosphate + CDP-DG(18:1(9Z)/22:5(4Z,7Z,10Z,13Z,16Z)); catalyst: Phosphatidate cytidylyltransferase 2 (Cds2)
5. CDP-DG(18:1(9Z)/22:5(4Z,7Z,10Z,13Z,16Z)) + Glycerol 3-phosphate => PGP(18:1(9Z)/22:5(4Z,7Z,10Z,13Z,16Z)) + Cytidine monophosphate; catalyst: CDP-diacylglycerol--glycerol-3-phosphate 3-phosphatidyltransferase, mitochondrial (Pgs1)

Proteins
Glycerol-3-phosphate dehydrogenase [NAD(+)], cytoplasmic (Gpd1, P13707); Glycerol-3-phosphate dehydrogenase [NAD(+)], cytoplasmic (Gpd1, Q5DTS5); 1-Acyl-sn-glycerol-3-phosphate acyltransferase epsilon (Agpat5, Q9D1E8); 1-acyl-sn-glycerol-3-phosphate acyltransferase epsilon (Agpat5, Q8CGN6); Phosphatidate cytidylyltransferase 2 (Cds2, Q99L43); Phosphatidate cytidylyltransferase 2 (Cds2, Q6NSU1); CDP-diacylglycerol--glycerol-3-phosphate 3-phosphatidyltransferase, mitochondrial (Pgs1, Q8BHF7); CDP-diacylglycerol--glycerol-3-phosphate 3-phosphatidyltransferase, mitochondrial (Pgs1, Q8R4R7); Phosphatidylglycerophosphatase and protein-tyrosine phosphatase 1 (Ptpmt1, Q66GT5); Phosphatidylglycerophosphatase and protein-tyrosine phosphatase 1 (Ptpmt1, Q9D622); Glycerol-3-phosphate acyltransferase; Cardiolipin synthase

Genes in the diagram
Gpam, Crls1

Metabolites
CDP-DG(18:0/20:5(5Z,8Z,11Z,14Z,17Z)); CDP-DG(18:1(9Z)/22:5(4Z,7Z,10Z,13Z,16Z)); Coenzyme A; Cytidine monophosphate; Cytidine triphosphate; Dihydroxyacetone phosphate; Glycerol 3-phosphate; Hydrogen Ion; LysoPA(18:1(9Z)/0:0); NAD; NADH; Oleoyl-CoA; Osbondoyl-CoA; PA(18:1(9Z)/22:5(4Z,7Z,10Z,13Z,16Z)); PG(16:0/16:0); PGP(18:1(9Z)/22:5(4Z,7Z,10Z,13Z,16Z)); Phosphate; Pyrophosphate; Water

References
PMID 3027100, PMID 3755721, PMID 3015943, PMID 1721057, PMID 16682971, PMID 16141072